One subsystem of Model Exported from COBRA Toolbox (emilpaulitz/PCM), a genome-scale metabolic model of an organism or community that the file does not name: 7 reactions and 17 genes.

1. dTDP-4-dehydro-6-deoxy-alpha-D-glucose 3,5-epimerase;, EC 5.1.3.13
   dTDP-4-oxo-6-deoxy-D-glucose -> dTDP-4-dehydro-beta-L-rhamnose  (chloroplast)
   Genes: Potri.001G112000 or Potri.003G120000 or Potri.018G008800
   Note: Evidence and GPR from Uniprot or BRENDA

2. dTDP-beta-L-rhamnose:NADP+ 4-oxidoreductase;, EC 1.1.1.133
   NADPH + H+, proton + dTDP-4-dehydro-beta-L-rhamnose -> NADP+ + dTDP-L-rhamnose  (chloroplast)
   Genes: Potri.001G112000 or Potri.003G120000 or Potri.018G008800
   Note: Evidence and GPR from Uniprot or BRENDA

3. GDP-alpha-D-mannose 4,6-hydro-lyase (GDP-4-dehydro-alpha-D-rhamnose-forming);, EC 4.2.1.47
   GDP-mannose -> H2O, water + GDP-4-dehydro-6-deoxy-D-mannose  (chloroplast)
   Genes: Potri.005G116200 or Potri.007G013900
   Note: Evidence and GPR from Uniprot or BRENDA

4. UDP-glucose:NAD+ 6-oxidoreductase, EC 1.1.1.22
   H2O, water + 2 NAD+ + UDP-Glucose -> 2 NADH + UDP-glucuronate  (chloroplast)
   Genes: Potri.008G094300 or Potri.010G159800 or Potri.017G092000 or Potri.004G118600
   Note: Evidence and GPR from Uniprot or BRENDA

5. GDP-L-fucose:NADP+ 4-oxidoreductase (3,5-epimerizing), EC 1.1.1.271
   NADPH + H+, proton + GDP-4-dehydro-6-deoxy-D-mannose -> NADP+ + GDP-L-fucose  (chloroplast)
   Genes: lcl_NC_052359.1_prot_XP_038905232.1_1104
   Note: Imported from aragem model, gpr from Uniprot

6. UDP-glucose 4,6-hydro-lyase (UDP-4-dehydro-6-deoxy-D-glucose-forming), EC 4.2.1.76
   UDP-Glucose + 2 H+, proton -> H2O, water + UDP-4-dehydro-6-deoxy-D-glucose  (chloroplast)
   Genes: Potri.001G383500 or Potri.011G103700 or Potri.006G272700
   Note: Evidence and GPR from Uniprot or BRENDA

7. UTP:N-acetyl-alpha-D-glucosamine-1-phosphate uridylyltransferase, EC 2.7.7.23
   Uridine triphosphate + H+, proton + N-Acetyl-alpha-D-glucosamine 1-phosphate -> Diphosphate, Pyrophosphate + UDP-N-acetyl-alpha-D-glucosamine  (chloroplast)
   Genes: Potri.001G159700 or Potri.003G074700 or Potri.002G077400 or Potri.005G183200
   Note: Evidence and GPR from Uniprot or BRENDA

Genes: lcl_NC_052359.1_prot_XP_038905232.1_1104, Potri.001G112000, Potri.003G120000, Potri.018G008800, Potri.005G116200, Potri.007G013900, Potri.001G383500, Potri.011G103700, Potri.006G272700, Potri.008G094300, Potri.010G159800, Potri.017G092000, Potri.004G118600, Potri.001G159700, Potri.003G074700, Potri.002G077400, Potri.005G183200

Subsystem: Biosynthesis of various nucleotide sugars